1319.3 (emmamglass/PATHGENN): Glyoxylate and dicarboxylate metabolism
Organism: Streptococcus sp. 'group B'
5 reactions and 12 genes.
The model file names no subsystems; reactions are grouped by the subsystem or pathway that their identifiers have in BiGG, VMH, KEGG or MetaCyc, so a group may be only a fragment of its pathway.
The model names genes by KEGG entries, such as sag:SAG0700. These are probably homologs, not this organism's own genes.

- 4-Hydroxy-2-oxoglutarate <=> Pyruvate + Glyoxalate in the cytosol. 2-Keto-4-Hydroxyglutaric Aldolase (EC 4.1.3.16, 4.1.3.42), encoded by sag:SAG0700 or sagt:GBSCOH1_1700.
- NAD + Glycolate <=> NADH + Glyoxalate + H+ in the cytosol. Glycolate dehydrogenase (NAD) (EC 1.1.1.26, 1.1.1.29, 1.1.99.14), encoded by sags:SaSA20_1514.
- Glycine + NAD + Tetrahydrofolate <=> 5-10-Methylenetetrahydrofolate + NADH + CO2 + NH3 in the cytosol. Aminomethyltransferase (EC 1.4.4.2, 1.8.1.4, 2.1.2.10), encoded by ckn:Calkro_1927 or sak:SAK_1148 or sag:SAG0881 or oih:OB1415 or led:BBK82_43710.
- 2-Phosphoglycolate + H2O => Glycolate + Phosphate in the cytosol. Phosphoglycolate Phosphatase, Glyoxysomal (EC 3.1.3.18), encoded by nik:F5I99_09410 or sag:SAG0704 or rain:Rai3103_14500.
- 2 H2O2 => 2 H2O + O2 in the cytosol. CAT (EC 1.11.1.21, 1.11.1.6), encoded by rsa:RSal33209_0845.